Unassigned in Staphylococcus aureus HI049C
Subsystem of AGORA2 Staphylococcus aureus HI049C, a genome-scale metabolic model of Staphylococcus aureus HI049C, version 2.01. It holds 5 reactions and 4 genes.

reaction | equation | compartment | EC | gene rule | PMID
Propanoate:CoA ligase (AMP-forming) irreversible | ATP + proton + Propionate => Propinol adenylate + Diphosphate | cytosol | - | SW5_RS12580 | -
Propinol Adenylate:Coa Ligase (AMP-Forming) Ec:6.2.1.17 Ec:6.2.1.1 | Propinol adenylate + Coenzyme A <=> AMP + proton + Propanoyl-CoA | cytosol | 6.2.1.17 | SW5_RS12580 | -
ATP:(R)-Glycerate 3-Phosphotransferase Ec:2.7.1.31 | ATP + D-glycerate => 3-Phospho-D-glycerate + ADP + proton | cytosol | 2.7.1.31 | SW5_RS16170 or SW5_RS07800 | -
Isocitrate:NADP+ Oxidoreductase (Decarboxylating) Ec:1.1.1.42 | Isocitrate + Nicotinamide adenine dinucleotide phosphate <=> oxalatosuccinate(3-) + proton + Nicotinamide adenine dinucleotide phosphate - reduced | cytosol | 1.1.1.42 | SW5_RS12385 | -
Oxalosuccinate:NADP+ Oxidoreductase (Decarboxylating) Ec:1.1.1.42 | oxalatosuccinate(3-) + proton => 2-Oxoglutarate + Carbon dioxide | cytosol | 1.1.1.42 | SW5_RS12385 | -